biotin biosynthesis from 8-amino-7-oxononanoate I in an organism or community that the file does not name
Subsystem of bin_024 (David-Lee86/min-com-choc), a genome-scale metabolic model of an organism or community that the file does not name. It holds 4 reactions and 3 genes.

1. S-Adenosyl-L-methionine:8-amino-7-oxononanoate aminotransferase
   S-adenosyl-L-methionine + (8S)-8-amino-7-oxononanoate ⇌ S-adenosyl-4-methylsulfanyl-2-oxobutanoate + (7R,8S)-diaminononanoate  (cytosol)
   Genes: bin_024_contig36_39960_41201_+

2. 7,8-Diaminononanoate:carbon-dioxide cyclo-ligase
   (7R,8S)-diaminononanoate + CO2 + ATP → dethiobiotin + phosphate + ADP + 3 H+  (cytosol)
   Genes: (bin_024_contig36_43914_44564_+) or (bin_024_contig36_42964_43917_+)

3. RXN-17472
   S-adenosyl-L-methionine + a sulfurated + dethiobiotin + 2 a reduced [2Fe-2S] ferredoxin + H+ → an unsulfurated + 4,5-secobiotin + 5'-deoxyadenosine + L-methionine + 2 an oxidized [2Fe-2S] ferredoxin  (cytosol)

4. RXN-17473
   S-adenosyl-L-methionine + 4,5-secobiotin → biotin + 5'-deoxyadenosine + L-methionine + H+  (cytosol)

Genes: bin_024_contig36_43914_44564_+, bin_024_contig36_42964_43917_+, bin_024_contig36_39960_41201_+